Glycine, serine and threonine metabolism in an organism or community that the file does not name
Subsystem of S27_minglc_871_04-11-2021 (andreas-wagner-uzh/community-assembly-2022), a genome-scale metabolic model of an organism or community that the file does not name. It holds 11 reactions.
The model file names no subsystems; reactions are grouped by the subsystem or pathway that their identifiers have in BiGG, VMH, KEGG or MetaCyc, so a group may be only a fragment of its pathway.

1. Aminoacetic acid:oxygen oxidoreductase (deaminating) (R00366)
   H2O + O2 + Glycine → NH3 + H2O2 + glx  (cytosol)

2. Glycine:2-oxoglutarate aminotransferase (R00372)
   2-Oxoglutarate + Glycine ⇌ L-Glutamate + glx  (cytosol)

3. L-threonine ammonia-lyase (R00996)
   L-Threonine → NH3 + 2-Oxobutyrate  (cytosol)

4. L-serine ammonia-lyase (R00220)
   L-Serine ⇌ NH3 + Pyruvate  (cytosol)

5. D-serine ammonia-lyase (R00221)
   ser-D ⇌ NH3 + Pyruvate  (cytosol)

6. L-Cystathionine Lysteine-lyase (deaminating) (R01001)
   H2O + (2R)-2-azaniumyl-4-{[(2R)-2-azaniumyl-2-carboxylatoethyl]sulfanyl}butanoate → NH3 + L-Cysteine + 2-Oxobutyrate  (cytosol)

7. Succinyl-CoA:glycine C-succinyl-transferase(decarboxylating) (R00830)
   Glycine + Succinyl-CoA → CoA + CO2 + 5aop  (cytosol)

8. L-2,4-diaminobutanoate carboxy-lyase (R07650)
   L-2,4-Diaminobutyrate ⇌ CO2 + 1,3-Propanediamine  (cytosol)

9. L-2-Amino-3-hydroxypropionic acid racemase (R00589)
   L-Serine ⇌ ser-D  (cytosol)

10. L-Serine hydro-lyase (adding homocysteine) (R00891)
   L-Serine + H2S → H2O + L-Cysteine  (cytosol)

11. L-Serine hydro-lyase (adding indoleglycerol-phosphate) (R02722)
   L-Serine + 3ig3p → H2O + L-Tryptophan + Glyceraldehyde3-phosphate  (cytosol)